One subsystem of iGC535_FructoseHigh (abzuniga22/gem3), a genome-scale metabolic model of Nitrosomonas europaea: 3 reactions and 2 genes.

1. Tryptophan synthase (indoleglycerol phosphate), EC 4.2.1.20
   C'-(3-Indolyl)-glycerol 3-phosphate + L-Serine -> Glyceraldehyde 3-phosphate + H2O + L-Tryptophan  (cytosol)
   Genes: (ALW85_RS03620) and (ALW85_RS03625)

2. Tryptophan synthase (indoleglycerol phosphate), EC 4.1.2.8, 4.2.1.20
   C'-(3-Indolyl)-glycerol 3-phosphate -> Glyceraldehyde 3-phosphate + Indole  (cytosol)
   Genes: (ALW85_RS03620) and (ALW85_RS03625)

3. Tryptophan synthase (indole), EC 4.2.1.122, 4.2.1.20
   Indole + L-Serine -> H2O + L-Tryptophan  (cytosol)
   Genes: (ALW85_RS03620) and (ALW85_RS03625)

Subsystem: Phenylalanine Tyrosine Tryptophan Biosynthesis